One subsystem of GCA_003315195.1 (dienerlab/2026_strain_course), a genome-scale metabolic model of an organism or community that the file does not name: 5 reactions and 5 genes.

1. lactoyl-CoA:propanoate CoA-transferase, EC 2.8.3.1, 2.8.3.8
   Propionate + Lactoyl-CoA ⇌ H+ + L-Lactate + Propionyl-CoA  (cytosol)
   Genes: QNRV01000015_1_21 or QNRV01000003_1_64
   KEGG R01449; MetaNetX MNXR106999

2. Acetyl-CoA:propanoate CoA-transferase, EC 2.8.3.1, 2.8.3.8
   Acetyl-CoA + Propionate ⇌ Acetate + Propionyl-CoA  (cytosol)
   Genes: QNRV01000015_1_21 or QNRV01000003_1_64
   KEGG R00928; MetaNetX MNXR106755

3. rxn03798, EC 2.8.3.1, 2.8.3.8
   Acetate + Lactoyl-CoA ⇌ H+ + Acetyl-CoA + L-Lactate  (cytosol)
   Genes: QNRV01000015_1_21 or QNRV01000003_1_64
   KEGG R05508; MetaNetX MNXR109644

4. Propane-1,2-diol:NAD+ 1-oxidoreductase, EC 1.1.1.21
   NADP + 1,2-Propanediol ⇌ H+ + NADPH + Lactaldehyde  (cytosol)
   Genes: QNRV01000016_1_46 or QNRV01000022_1_28 or QNRV01000037_1_5
   KEGG R02259, R02577; MetaNetX MNXR107414

5. Propane-1,2-diol:NAD+ 1-oxidoreductase, EC 1.1.1.21
   NADP + (2S)-propane-1,2-diol ⇌ H+ + NADPH + L-Lactaldehyde  (cytosol)
   Genes: QNRV01000016_1_46 or QNRV01000022_1_28 or QNRV01000037_1_5

Subsystem: 1,2-propanediol biosynthesis from lactate (engineered)